One subsystem of Model Exported from COBRA Toolbox (emilpaulitz/PCM), a genome-scale metabolic model of an organism or community that the file does not name: 5 reactions and 10 genes.

1. L-glutamine amidohydrolase, EC 1.4.7.1, 2.6.1.85, 6.3.4.2, 6.3.5.5
   H2O, water + Glutamine => Ammonia + Glutamate  (chloroplast)
   Genes: LOC102580516 or LOC102604705 or lcl_NW_006239051.1_prot_XP_006350562.1_15651 or lcl_NW_006239051.1_prot_XP_015165627.1_15650 or lcl_NW_006239051.1_prot_XP_015165628.1_15652 or lcl_NW_006239379.1_prot_XP_006363768.1_32156

2. L-ornithine:2-oxo-acid aminotransferase, EC 2.6.1.13
   alpha-Ketoglutarate, 2-Oxoglutarate + L-Ornithine + H+, proton <=> Glutamate + L-glutamic  (chloroplast)
   Note: Evidence and GPR from Uniprot or BRENDA

3. (spontaneous)
   L-glutamic <=> H2O, water + H+, proton + (S)-1-pyrroline-5-carboxylate  (chloroplast)

4. L-arginine amidinohydrolase, EC 3.5.3.1
   H2O, water + L-Arginine <=> L-Ornithine + Urea  (chloroplast)
   Genes: lcl_NW_006239021.1_prot_XP_006347880.1_12301 or lcl_NW_006239021.1_prot_XP_006347881.1_12302
   Note: Imported from aragem model, gpr from Uniprot

5. Carbamoyl-phosphate:L-ornithine carbamoyltransferase, EC 2.1.3.3
   L-Ornithine + Carbamoyl phosphate <=> Orthophosphate + L-Citrulline  (chloroplast)
   Genes: LOC102591304 or LOC102598576

Subsystem: MetaCyc:L-citrulline biosynthesis